Path2Models BMID000000141667: Lipopolysaccharide biosynthesis
Organism: Dickeya dadantii (strain Ech586)
20 reactions and 26 genes.
The model assigns no subsystems; reactions are grouped by the KEGG pathway of their KEGG reaction, so a group may be only a fragment of its pathway. Arrows are two-way because the pipeline did not curate directions.

reaction | equation | compartment | EC | gene rule | PMID
D-glycero-beta-D-manno-heptose-7-phosphate aldose-ketose-isomerase | sedoheptulose 7-phosphate(2-) ⇌ D-glycero-beta-D-manno-heptose 7-phosphate | intracellular | 5.3.1.28 | Dd586_3252 | -
ATP:D-glycero-beta-D-manno-heptose 7-phosphate 1-phosphotransferase | H(+) + D-glycero-beta-D-manno-heptose 1,7-bisphosphate + ADP ⇌ D-glycero-beta-D-manno-heptose 7-phosphate + ATP | intracellular | 2.7.1.167 | Dd586_3343 | -
D-glycero-beta-D-manno-heptose 1,7-bisphosphate 7-phosphohydrolase | D-glycero-beta-D-manno-heptose 1,7-bisphosphate + H2O ⇌ D-glycero-beta-D-manno-heptose 1-phosphate + phosphate | intracellular | 3.1.3.82 | Dd586_3295 or MetaCyc_GHDW_3375_MONOMER | -
ATP:D-glycero-beta-D-manno-heptose 1-phosphate adenylyltransferase | H(+) + D-glycero-beta-D-manno-heptose 1-phosphate + ATP ⇌ diphosphate(3-) + ADP-D-glycero-D-manno-heptose(2-) | intracellular | 2.7.7.70 | Dd586_3343 or MetaCyc_GHDW_3423_MONOMER | -
ADP-D-glycero-D-manno-heptose 6-epimerase | ADP-D-glycero-D-manno-heptose(2-) ⇌ ADP-L-glycero-beta-D-manno-heptose | intracellular | 5.1.3.20 | Dd586_0164 or MetaCyc_GHDW_164_MONOMER | -
CTP:3-deoxy-D-manno-octulosonate cytidylyltransferase | H(+) + diphosphate(3-) + CMP-3-deoxy-D-manno-octulosonate ⇌ CTP(3-) + 3-deoxy-D-manno-octulosonate | intracellular | 2.7.7.38 | Dd586_2246 or MetaCyc_GHDW_2294_MONOMER | -
3-Deoxy-D-manno-octulosonate-8-phosphate 8-phosphohydrolase | phosphate + 3-deoxy-D-manno-octulosonate ⇌ 8-phosphonato-3-deoxy-D-manno-oct-2-ulosonate(3-) + H2O | intracellular | 3.1.3.45 | Dd586_0289 or MetaCyc_GHDW_303_MONOMER | -
phosphoenolpyruvate:D-arabinose-5-phosphate C-(1-carboxyvinyl)transferase (phosphate-hydrolysing, 2-carboxy-2-oxoethyl-forming) | D-arabinose 5-phosphate + H2O + phosphoenolpyruvate ⇌ 8-phosphonato-3-deoxy-D-manno-oct-2-ulosonate(3-) + phosphate | intracellular | 2.5.1.55, 4.1.2.16 | Dd586_2025 or MetaCyc_GHDW_2071_MONOMER | -
R05075 | holo-[acyl-carrier protein] + Kdo2-lipid A(6-) ⇌ (KDO)2-(lauroyl)-lipid IVA + myristoyl-[acyl-carrier protein] | intracellular | 2.3.1.- | Dd586_2192 | -
R05146 | (KDO)2-(lauroyl)-lipid IVA + holo-[acyl-carrier protein] ⇌ a dodecanoyl-[acp] + (KDO)2-lipid IVA | intracellular | 2.3.1.- | Dd586_1569 | -
CMP-3-deoxy-D-manno-oct-2-ulosonate:(KDO)-lipid IVA 3-deoxy-D-manno-oct-2-ulosonate transferase | H(+) + CMP + (KDO)2-lipid IVA ⇌ (KDO)-lipid IVA + CMP-3-deoxy-D-manno-octulosonate | intracellular | 2.4.99.13 | Dd586_0156 | -
CMP-3-deoxy-D-manno-oct-2-ulosonate:lipid IVA 3-deoxy-D-manno-oct-2-ulosonate transferase | H(+) + (KDO)-lipid IVA + CMP ⇌ lipid IVA(4-) + CMP-3-deoxy-D-manno-octulosonate | intracellular | 2.4.99.12 | Dd586_0156 | -
ATP:2,3,2',3'-tetrakis(3-hydroxytetradecanoyl)-D-glucosaminyl-beta-D-1,6-glucosaminyl-alpha-phosphate 4-O'-phosphotransferase | H(+) + lipid IVA(4-) + ADP ⇌ lipid A disaccharide + ATP | intracellular | 2.7.1.130 | Dd586_2248 or MetaCyc_GHDW_2296_MONOMER | -
UDP-2,3-bis(3-hydroxytetradecanoyl)glucosamine:2,3-bis-(3-hydroxytetradecanoyl)-alpha-D-glucosaminyl-1-phosphate 2,3-bis(3-hydroxytetradecanoyl)-glucosaminyltransferase | H(+) + lipid A disaccharide + UDP ⇌ UDP-2,3-bis(3-hydroxytetradecanoyl)-D-glucosamine(2-) + lipid X(2-) | intracellular | 2.4.1.182 | Dd586_0942 or MetaCyc_GHDW_971_MONOMER | -
UDP-2,3-bis[(3R)-3-hydroxymyristoyl]-alpha-D-glucosamine 2,3-bis[(3R)-3-hydroxymyristoyl]-beta-D-glucosaminyl 1-phosphate phosphohydrolase | 2 H(+) + lipid X(2-) + UMP(2-) ⇌ UDP-2,3-bis(3-hydroxytetradecanoyl)-D-glucosamine(2-) + H2O | intracellular | 3.6.1.54 | Dd586_2969 or MetaCyc_GHDW_3024_MONOMER | -
(3R)-3-hydroxymyristoyl-[acyl-carrier protein]:UDP-3-O-[(3R)-3-hydroxymyristoyl]-alpha-D-glucosamine N-acetyltransferase | UDP-2,3-bis(3-hydroxytetradecanoyl)-D-glucosamine(2-) + holo-[acyl-carrier protein] ⇌ (3R)-3-Hydroxytetradecanoyl-[acyl-carrier protein] + UDP-3-O-[(3R)-3-hydroxytetradecanoyl]-D-glucosamine(1-) | intracellular | 2.3.1.191 | Dd586_0939 | -
(R)-3-Hydroxytetradecanoly-[acyl-carrier-protein]:UDP-N-acetyl-glucosamine 3-O-(3-hydroxytetradecanoyl)transferase | UDP-3-O-[(3R)-3-hydroxytetradecanoyl]-N-acetyl-alpha-D-glucosamine + holo-[acyl-carrier protein] ⇌ (3R)-3-Hydroxytetradecanoyl-[acyl-carrier protein] + UDP-N-acetyl-alpha-D-glucosamine(2-) | intracellular | 2.3.1.129 | Dd586_0941 | -
UDP-3-O-[(3R)-3-hydroxymyristoyl]-N-acetylglucosamine amidohydrolase | H2O + UDP-3-O-[(3R)-3-hydroxytetradecanoyl]-N-acetyl-alpha-D-glucosamine ⇌ UDP-3-O-[(3R)-3-hydroxytetradecanoyl]-D-glucosamine(1-) + acetate | intracellular | 3.5.1.108 | Dd586_3526 or MetaCyc_GHDW_3606_MONOMER | -
D-glycero-alpha-D-manno-heptose 1,7-bisphosphate 7-phosphohydrolase | H2O + D-glycero-alpha-D-manno-heptose 1,7-bisphosphate ⇌ D-glycero-alpha-D-manno-heptose 1-phosphate + phosphate | intracellular | 3.1.3.83 | Dd586_3295 | -
D-glycero-alpha-D-manno-heptose 7-phosphate aldose-ketose-isomerase | sedoheptulose 7-phosphate(2-) ⇌ D-glycero-alpha-D-manno-heptose 7-phosphate | intracellular | 5.3.1.28 | Dd586_3252 | -

Genes: Dd586_2246, MetaCyc_GHDW_2294_MONOMER, Dd586_0289, MetaCyc_GHDW_303_MONOMER, Dd586_2248, MetaCyc_GHDW_2296_MONOMER, Dd586_0942, MetaCyc_GHDW_971_MONOMER, Dd586_3252, Dd586_3295, MetaCyc_GHDW_3375_MONOMER, Dd586_3343, MetaCyc_GHDW_3423_MONOMER, Dd586_1569, Dd586_2192, Dd586_0156, Dd586_0164, MetaCyc_GHDW_164_MONOMER, Dd586_2969, MetaCyc_GHDW_3024_MONOMER, Dd586_2025, MetaCyc_GHDW_2071_MONOMER, Dd586_0939, Dd586_3526, MetaCyc_GHDW_3606_MONOMER, Dd586_0941